One subsystem of Path2Models BMID000000142464, a genome-scale metabolic model of Legionella pneumophila subsp. pneumophila (strain Philadelphia 1 / ATCC 33152 / DSM 7513): 25 reactions and 21 genes.
The model assigns no subsystems; reactions are grouped by the KEGG pathway of their KEGG reaction, so a group may be only a fragment of its pathway. Arrows are two-way because the pipeline did not curate directions.

1. Acetyl-CoA:acetyl-CoA C-acetyltransferase, EC 2.3.1.16, 2.3.1.9
   CoA + acetoacetyl-CoA(4-) ⇌ 2 acetyl-CoA(4-)  (intracellular)
   Genes: LPE509_01362 or LPE509_01599

2. (S)-3-hydroxy-3-methylglutaryl-CoA acetoacetate-lyase (acetyl-CoA-forming), EC 4.1.3.4
   acetoacetate + acetyl-CoA(4-) ⇌ (3S)-3-hydroxy-3-methylglutaryl-CoA(5-)  (intracellular)
   Genes: LPE509_01357

3. (S)-3-Hydroxy-3-methylglutaryl-CoA hydro-lyase (trans-3-methylglutaconyl-CoA-forming), EC 4.2.1.18
   H2O + 3-methylglutaconyl-CoA ⇌ (3S)-3-hydroxy-3-methylglutaryl-CoA(5-)  (intracellular)
   Genes: LPE509_01359

4. R07600, EC 1.2.4.4
   H(+) + [Dihydrolipoyllysine-residue (2-methylpropanoyl)transferase] S-(2-methylpropanoyl)dihydrolipoyllysine + Thiamine diphosphate ⇌ 2-Methyl-1-hydroxypropyl-TPP + Enzyme N6-(lipoyl)lysine  (intracellular)
   Genes: LPE509_00460

5. R07599, EC 1.2.4.4
   2 H(+) + 3-methyl-2-oxobutanoate + Thiamine diphosphate ⇌ CO(2) + 2-Methyl-1-hydroxypropyl-TPP  (intracellular)
   Genes: LPE509_00460

6. R07603, EC 1.2.4.4
   2 H(+) + (S)-3-methyl-2-oxovalerate + Thiamine diphosphate ⇌ CO(2) + 2-Methyl-1-hydroxybutyl-TPP  (intracellular)
   Genes: LPE509_00460 or LPE509_01700

7. R07604, EC 1.2.4.4
   H(+) + [Dihydrolipoyllysine-residue (2-methylpropanoyl)transferase] S-(2-methylbutanoyl)dihydrolipoyllysine + Thiamine diphosphate ⇌ 2-Methyl-1-hydroxybutyl-TPP + Enzyme N6-(lipoyl)lysine  (intracellular)
   Genes: LPE509_00460 or LPE509_01700

8. enzyme N6-(dihydrolipoyl)lysine:NAD+ oxidoreductase, EC 1.8.1.4
   H(+) + NADH(2-) + Enzyme N6-(lipoyl)lysine ⇌ dihydrolipoylprotein + NAD(+)  (intracellular)
   Genes: LPE509_01700 or LPE509_02261 or LPE509_02262 or LPE509_02681 or LPE509_02682 or LPE509_00460 or LPE509_01641 or LPE509_01642 or LPE509_01643 or LPE509_01698 or LPE509_01699

9. (S)-2-methylbutanoyl-CoA:enzyme N6-(dihydrolipoyl)lysine S-(2-methylbutanoyl)transferase, EC 2.3.1.168
   dihydrolipoylprotein + 2-methylbutanoyl-CoA ⇌ CoA + [Dihydrolipoyllysine-residue (2-methylpropanoyl)transferase] S-(2-methylbutanoyl)dihydrolipoyllysine  (intracellular)
   Genes: LPE509_00460 or LPE509_01700

10. (3R)-beta-leucine:NAD+ oxidoreductase(deaminating), EC 1.4.1.9
   H2O + (3R)-beta-leucine zwitterion + NAD(+) ⇌ H(+) + NADH(2-) + NH4(+) + 3-oxo-4-methylpentanoate  (intracellular)
   Genes: LPE509_00814

11. L-leucine:NAD+ oxidoreductase (deaminating), EC 1.4.1.9
   H(+) + NADH(2-) + NH4(+) + 4-methyl-2-oxopentanoate ⇌ L-leucine zwitterion + H2O + NAD(+)  (intracellular)
   Genes: LPE509_00814

12. L-Leucine:2-oxoglutarate aminotransferase, EC 2.6.1.42, 2.6.1.6, 2.6.1.67
   4-methyl-2-oxopentanoate + L-glutamate ⇌ L-leucine zwitterion + 2-oxoglutarate  (intracellular)
   Genes: LPE509_00814

13. L-Valine:2-oxoglutarate aminotransferase, EC 2.6.1.42, 2.6.1.6
   3-methyl-2-oxobutanoate + L-glutamate ⇌ L-valine zwitterion + 2-oxoglutarate  (intracellular)
   Genes: LPE509_00814

14. L-Isoleucine:2-oxoglutarate aminotransferase, EC 2.6.1.42, 2.6.1.67
   2-oxoglutarate + L-isoleucine zwitterion ⇌ (S)-3-methyl-2-oxovalerate + L-glutamate  (intracellular)
   Genes: LPE509_00814

15. L-Valine:NAD+ oxidoreductase(deaminating), EC 1.4.1.23, 1.4.1.9
   H(+) + NADH(2-) + NH4(+) + 3-methyl-2-oxobutanoate ⇌ L-valine zwitterion + H2O + NAD(+)  (intracellular)
   Genes: LPE509_00814

16. 3-Hydroxy-2-methylpropanoate:NAD+ oxidoreductase, EC 1.1.1.31, 1.1.1.35
   3-hydroxy-2-isobutyrate + NAD(+) ⇌ H(+) + NADH(2-) + (S)-methylmalonate semialdehyde  (intracellular)
   Genes: LPE509_01600

17. (S)-Methylmalonate semialdehyde:NAD+ oxidoreductase (CoA-propanoylating), EC 1.2.1.27
   CoA + NAD(+) + (S)-methylmalonate semialdehyde ⇌ NADH(2-) + CO(2) + propionyl-CoA(4-)  (intracellular)
   Genes: LPE509_03109

18. R07601, EC 1.2.4.4
   2 H(+) + 4-methyl-2-oxopentanoate + Thiamine diphosphate ⇌ CO(2) + 3-Methyl-1-hydroxybutyl-TPP  (intracellular)
   Genes: LPE509_00460

19. R07602, EC 1.2.4.4
   H(+) + [Dihydrolipoyllysine-residue (2-methylpropanoyl)transferase] S-(3-methylbutanoyl)dihydrolipoyllysine + Thiamine diphosphate ⇌ 3-Methyl-1-hydroxybutyl-TPP + Enzyme N6-(lipoyl)lysine  (intracellular)
   Genes: LPE509_00460

20. (2S,3S)-3-hydroxy-2-methylbutanoyl-CoA:NAD+ oxidoreductase, EC 1.1.1.178, 1.1.1.35
   H(+) + NADH(2-) + 2-methylacetoacetyl-CoA(4-) ⇌ (2S,3S)-3-hydroxy-2-methylbutanoyl-CoA(4-) + NAD(+)  (intracellular)
   Genes: LPE509_01600

21. (2S,3S)-3-Hydroxy-2-methylbutanoyl-CoA hydro-liase, EC 4.2.1.17
   H2O + 2-methylbut-2-enoyl-CoA ⇌ (2S,3S)-3-hydroxy-2-methylbutanoyl-CoA(4-)  (intracellular)
   Genes: LPE509_01600

22. 3-Methylcrotonoyl-CoA:carbon-dioxide ligase (ADP-forming), EC 6.4.1.4
   H(+) + ADP + phosphate + 3-methylglutaconyl-CoA ⇌ ATP + 3-methylbut-2-enoyl-CoA + bicarbonate  (intracellular)
   Genes: LPE509_01358 or LPE509_01360

23. 3-Hydroxyisopentyl-CoA hydro-lyase, EC 4.2.1.17
   H2O + 3-methylbut-2-enoyl-CoA ⇌ 3-hydroxyisovaleryl-CoA  (intracellular)
   Genes: LPE509_01600

24. 3-methylbutanoyl-CoA:(acceptor) 2,3-oxidoreductase, EC 1.3.8.4, 1.3.8.7, 1.3.99.10, 1.3.99.3
   H(+) + isovaleryl-CoA + FAD ⇌ H(+) + FADH2 + 3-methylbut-2-enoyl-CoA  (intracellular)
   Genes: LPE509_01363

25. (S)-3-Hydroxyisobutyryl-CoA hydro-lyase, EC 4.2.1.17
   H2O + methacrylyl-CoA ⇌ (S)-3-hydroxyisobutyryl-CoA  (intracellular)
   Genes: LPE509_01600

Genes: LPE509_01700, LPE509_02261, LPE509_02262, LPE509_02681, LPE509_02682, LPE509_00460, LPE509_01641, LPE509_01642, LPE509_01643, LPE509_01698, LPE509_01699, LPE509_01362, LPE509_01599, LPE509_01357, LPE509_00814, LPE509_01359, LPE509_01358, LPE509_01360, LPE509_01600, LPE509_01363, LPE509_03109

Subsystem: Valine, leucine and isoleucine degradation